SRR9220446.asm1 (Gibbons-Lab/2021_microbiome_course_data): Glycine and Serine Metabolism
Organism: an organism or community that the file does not name
17 reactions and 29 genes.
The model file names no subsystems; reactions are grouped by the subsystem or pathway that their identifiers have in BiGG, VMH, KEGG or MetaCyc, so a group may be only a fragment of its pathway.

- 4-Hydroxy-L-threonine ⇌ Glycolaldehyde + Glycine in the cytosol. 4-hydroxy-L-threonine aldolase, encoded by k141_53_13.
- L-Serine + 5,6,7,8-Tetrahydrofolate ⇌ Glycine + H2O + 5,10-Methylenetetrahydrofolate in the cytosol. Glycine hydroxymethyltransferase, reversible (EC 2.1.2.1), encoded by k141_113_289 or k141_89_35.
- Acetyl-CoA + Glycine ⇌ L-2-Amino-3-oxobutanoate + CoA in the cytosol. Glycine C-acetyltransferase (EC 2.3.1.29, 2.3.1.37), encoded by k141_73_76.
- (S)-2-Hydroxyglutarate + NAD+ ⇌ 2-Oxoglutarate + H+ + NADH in the cytosol. (S)-alpha-hydroxyglutarate dehydrogenase (EC 1.1.1.272, 1.1.1.399), encoded by k141_111_244.
- NADP+ + D-Serine ⇌ 2-Aminomalonate semialdehyde + H+ + NADPH in the cytosol. D-serine dehydrogenase, encoded by k141_54_8.
- NADP+ + L-Serine ⇌ 2-Aminomalonate semialdehyde + H+ + NADPH in the cytosol. L-serine dehydrogenase (EC 1.1.1.276), encoded by k141_54_8.
- ATP + (R)-Glycerate → D-Glycerate 2-phosphate + ADP + H+ in the cytosol. Glycerate kinase (EC 2.7.1.165, 2.7.1.31), encoded by k141_111_394 or k141_111_8 or k141_119_32.
- L-Aspartate 4-semialdehyde + H+ + NADH → L-Homoserine + NAD+ in the cytosol. Homoserine dehydrogenase  NADH   irreversible (EC 1.1.1.3), encoded by k141_16_73.
- 3-Phospho-D-glycerate + NAD+ → 3-Phosphohydroxypyruvate + H+ + NADH in the cytosol. Phosphoglycerate dehydrogenase (EC 1.1.1.95), encoded by k141_111_244 or k141_113_70 or k141_73_140.
- 3-Phosphohydroxypyruvate + L-Glutamate → 2-Oxoglutarate + O-Phospho-L-serine in the cytosol. Phosphoserine transaminase (EC 2.6.1.52), encoded by k141_115_40.
- H2O + O-Phospho-L-serine → Phosphate + L-Serine in the cytosol. Phosphoserine phosphatase (L-serine) (EC 3.1.3.3), encoded by k141_104_159 or k141_19_140.
- L-Serine → Ammonium + Pyruvate in the cytosol. L-serine deaminase (EC 4.3.1.15, 4.3.1.17, 4.3.1.19), encoded by k141_111_12 or k141_111_17 or k141_111_371 or k141_42_25 or k141_51_158 or k141_62_48 or (k141_111_371 and k141_51_158).
- H2O + O-Phospho-L-serine → Phosphate + L-Serine in the periplasm. Phospho-L-serine phosphatase (periplasmic) (EC 3.1.3.3), encoded by k141_119_165 or k141_122_50.
- H2O + O2 + Sarcosine → Formaldehyde + Glycine + Hydrogen peroxide in the cytosol. Sarcosine oxidase (EC 1.5.3.1), encoded by k141_34_231 or k141_89_32.
- D-Serine → Ammonium + Pyruvate in the cytosol. D-serine deaminase (EC 4.3.1.18), encoded by k141_113_102 or k141_51_158.
- (S)-2-Hydroxyglutarate + O2 → 2-Oxoglutarate + Hydrogen peroxide in the cytosol. S-2-hydroxyglutarate oxidase, encoded by k141_111_508.
- NAD+ + L-Threonine → L-2-Amino-3-oxobutanoate + H+ + NADH in the cytosol. L-threonine dehydrogenase (EC 1.1.1.103), encoded by k141_73_103 or k141_73_77.

Genes: k141_53_13, k141_111_244, k141_54_8, k141_113_289, k141_89_35, k141_73_76, k141_111_394, k141_111_8, k141_119_32, k141_16_73, k141_113_70, k141_73_140, k141_115_40, k141_104_159, k141_19_140, k141_119_165, k141_122_50, k141_34_231, k141_89_32, k141_113_102, k141_51_158, k141_111_12, k141_111_17, k141_111_371, k141_42_25, k141_62_48, k141_111_508, k141_73_103, k141_73_77